Pathway: Biotin metabolism - Geobacter sp. SVR
KEGG pathway gev00780
Organism: Geobacter sp. SVR (Prokaryotes > Bacteria > Thermodesulfobacteriota > Geobacter)
The steps and any description are KEGG's general ones. This genome's genes are matched to them by orthology.
Class: Metabolism > Metabolism of cofactors and vitamins

Biotin (vitamin H or vitamin B7) is the essential cofactor of biotin-dependent carboxylases, such as pyruvate carboxylase and acetyl-CoA carboxylase. Mammals cannot synthesize biotin, while in bacteria, fungi, and plants it is synthesized from pimelate thioester through different pathways. In E. coli and many organisms, pimelate thioester is derived from malonyl-ACP. The pathway starts with the methylation to malonyl-ACP methyl ester, followed by the fatty acid chain elongation cycle to form pimeloyl-ACP methyl ester, which is then demethylated to form pimeloyl-ACP. Pimeloyl-ACP is converted to biotin through the final four steps in the biotin bicyclic ring assembly, which are conserved among biotin-producing organisms. In B. subtilis, biotin is derived from pimeloyl-ACP formed by oxidative cleavage of long-chain acyl-ACPs. Some bacteria synthesize biotin from pimeloyl-CoA derived from pimelate. Biotin is covalently attached to biotin-dependent carboxylase by biotin protein ligase, also known as holocarboxylase synthase in mammals, to form an active holocarboxylase. After degradation of the biotinylated carboxylase into biocytin, it is further degraded by biotinidase to release free biotin, which is recycled in holocarboxylase synthesis. Biotin is catabolized by beta-oxidation of the valeric acid side chain or oxidation of sulfur in the heterocyclic ring.

## Pimeloyl-ACP biosynthesis, BioC-BioH pathway, malonyl-ACP => pimeloyl-ACP (module M00572, complete in this genome)
Step 1: Malonyl-[acyl-carrier protein] => Malonyl-[acp] methyl ester. S-Adenosyl-L-methionine + Malonyl-[acyl-carrier protein] <=> S-Adenosyl-L-homocysteine + Malonyl-[acp] methyl ester (R09543, EC 2.1.1.197). Catalysed by malonyl-CoA O-methyltransferase: bioC (GSVR_20860).
Step 2: Malonyl-[acp] methyl ester => 3-Ketoglutaryl-[acp] methyl ester. Malonyl-[acp] methyl ester + Malonyl-[acyl-carrier protein] <=> 3-Ketoglutaryl-[acp] methyl ester + CO2 + Acyl-carrier protein (R10115, EC 2.3.1.179). Catalysed by 3-oxoacyl-[acyl-carrier-protein] synthase II: fabF-2 (GSVR_22300), fabF-1 (GSVR_26040).
Step 3: 3-Ketoglutaryl-[acp] methyl ester => 3-Hydroxyglutaryl-[acp] methyl ester. 3-Ketoglutaryl-[acp] methyl ester + NADPH + H+ <=> 3-Hydroxyglutaryl-[acp] methyl ester + NADP+ (R10116, EC 1.1.1.100). Catalysed by 3-oxoacyl-[acyl-carrier protein] reductase: GSVR_20710, fabG-2 (GSVR_22320), fabG-1 (GSVR_26050).
Step 4: 3-Hydroxyglutaryl-[acp] methyl ester => Enoylglutaryl-[acp] methyl ester. 3-Hydroxyglutaryl-[acp] methyl ester <=> Enoylglutaryl-[acp] methyl ester + H2O (R10117, EC 4.2.1.59). Catalysed by 3-hydroxyacyl-[acyl-carrier-protein] dehydratase: fabZ (GSVR_07410), fabZ-1 (GSVR_26020).
Step 5: Enoylglutaryl-[acp] methyl ester => Glutaryl-[acp] methyl ester. Enoylglutaryl-[acp] methyl ester + NADPH + H+ <=> Glutaryl-[acp] methyl ester + NADP+ (R10118, EC 1.3.1.10). Catalysed by enoyl-[acyl-carrier protein] reductase I: fabI (GSVR_35770).
Step 6: Glutaryl-[acp] methyl ester => 3-Ketopimeloyl-[acp] methyl ester. Glutaryl-[acp] methyl ester + Malonyl-[acyl-carrier protein] <=> 3-Ketopimeloyl-[acp] methyl ester + CO2 + Acyl-carrier protein (R10119, EC 2.3.1.179). Catalysed by 3-oxoacyl-[acyl-carrier-protein] synthase II: fabF-2, fabF-1.
Step 7: 3-Ketopimeloyl-[acp] methyl ester => 3-Hydroxypimeloyl-[acp] methyl ester. 3-Ketopimeloyl-[acp] methyl ester + NADPH + H+ <=> 3-Hydroxypimeloyl-[acp] methyl ester + NADP+ (R10120, EC 1.1.1.100). Catalysed by 3-oxoacyl-[acyl-carrier protein] reductase: GSVR_20710, fabG-2, fabG-1.
Step 8: 3-Hydroxypimeloyl-[acp] methyl ester => Enoylpimeloyl-[acp] methyl ester. 3-Hydroxypimeloyl-[acp] methyl ester <=> Enoylpimeloyl-[acp] methyl ester + H2O (R10121, EC 4.2.1.59). Catalysed by 3-hydroxyacyl-[acyl-carrier-protein] dehydratase: fabZ, fabZ-1.
Step 9: Enoylpimeloyl-[acp] methyl ester => Pimeloyl-[acyl-carrier protein] methyl ester. Enoylpimeloyl-[acp] methyl ester + NADPH + H+ <=> Pimeloyl-[acyl-carrier protein] methyl ester + NADP+ (R10122, EC 1.3.1.10). Catalysed by enoyl-[acyl-carrier protein] reductase I: fabI.
Step 10: Pimeloyl-[acyl-carrier protein] methyl ester => Pimeloyl-[acyl-carrier protein]. Pimeloyl-[acyl-carrier protein] methyl ester + H2O <=> Pimeloyl-[acyl-carrier protein] + Methanol (R09725, EC 3.1.1.85). Catalysed by pimeloyl-[acyl-carrier protein] methyl ester esterase: bioH (GSVR_20850).

## Biotin biosynthesis, pimeloyl-ACP/CoA => biotin (module M00123, partly present)
Step 1: Pimeloyl-[acyl-carrier protein] => 8-Amino-7-oxononanoate. Reaction R10124. No gene is listed for this step.
Step 2: New starting compound: Pimeloyl-CoA => 8-Amino-7-oxononanoate. Reaction R03210. No gene is listed for this step.
Step 3: 8-Amino-7-oxononanoate => 7,8-Diaminononanoate. S-Adenosyl-L-methionine + 8-Amino-7-oxononanoate <=> S-Adenosyl-4-methylthio-2-oxobutanoate + 7,8-Diaminononanoate (R03231, EC 2.6.1.62). Catalysed by adenosylmethionine---8-amino-7-oxononanoate aminotransferase: bioA (GSVR_15610).
Step 4: 7,8-Diaminononanoate => Dethiobiotin. ATP + 7,8-Diaminononanoate + CO2 <=> ADP + Orthophosphate + Dethiobiotin (R03182, EC 6.3.3.3). Catalysed by dethiobiotin synthetase: bioD (GSVR_14920).
Step 5: Dethiobiotin => Biotin. Dethiobiotin + Sulfur donor + 2 S-Adenosyl-L-methionine + 2 e- + 2 H+ <=> Biotin + 2 L-Methionine + 2 5'-Deoxyadenosine (R01078, EC 2.8.1.6). Catalysed by biotin synthase: bioB (GSVR_14910).

## Further reactions
- 8-Amino-7-(carboxyamino)nonanoate => Dethiobiotin. 8-Amino-7-(carboxyamino)nonanoate + ATP <=> Dethiobiotin + ADP + Orthophosphate (R12934, EC 6.3.3.3). Catalysed by dethiobiotin synthetase: bioD.
- Biotin => Biotinyl-5'-AMP. ATP + Biotin <=> Diphosphate + Biotinyl-5'-AMP (R01074, EC 6.3.4.15). Catalysed by BirA family transcriptional regulator, biotin operon repressor / biotin---[acetyl-CoA-carboxylase] ligase: birA (GSVR_13380).
- Biotinyl-5'-AMP => Holo-[carboxylase]. Biotinyl-5'-AMP + Apo-[carboxylase] <=> AMP + Holo-[carboxylase] (R05145, EC 6.3.4.15). Catalysed by BirA family transcriptional regulator, biotin operon repressor / biotin---[acetyl-CoA-carboxylase] ligase: birA.

## Modules complete in this genome
- Pimeloyl-ACP biosynthesis, BioC-BioH pathway, malonyl-ACP => pimeloyl-ACP (M00572)
